One subsystem of esiliculosus (AuReMe/aureme_docker), a genome-scale metabolic model of an organism or community that the file does not name: 3 reactions and 4 genes.
The model file names no subsystems; reactions are grouped by the subsystem or pathway that their identifiers have in BiGG, VMH, KEGG or MetaCyc, so a group may be only a fragment of its pathway.

1. D-Glucose-6-phosphate:NADP+ 1-oxoreductase
   NADP+ + β-D-glucose 6-phosphate → NADPH + 6-phospho D-glucono-1,5-lactone + H+  (cytosol)
   Genes: Ec-12_007700

2. 6-Phospho-D-glucono-1,5-lactone lactonohydrolase
   6-phospho D-glucono-1,5-lactone + H2O → H+ + D-gluconate 6-phosphate  (cytosol)
   Genes: Ec-02_004960

3. 6-Phospho-D-gluconate:NADP+ 2-oxidoreductase (decarboxylating)
   NADP+ + D-gluconate 6-phosphate → NADPH + CO2 + D-ribulose 5-phosphate  (cytosol)
   Genes: Ec-01_008450 or Ec-12_007690

Subsystem: pentose phosphate pathway (oxidative branch) I